Cardiolipin Biosynthesis CL(13:0/i-13:0/14:0/a-25:0) (SMP0196996)

Organism: Homo sapiens
Category: Metabolite Pathway / Metabolic

Summary:
Cardiolipin (CL) is an important component of the inner mitochondrial membrane where it constitutes about 20% of the total lipid composition. It is essential for the optimal function of numerous enzymes that are involved in mitochondrial energy metabolism (Wikipedia). Cardiolipin biosynthesis occurs mainly in the mitochondria, but there also exists an alternative synthesis route for CDP-diacylglycerol that takes place in the endoplasmic reticulum. This second route may supplement this pathway. All membrane-localized enzymes are coloured dark green in the image. First, dihydroxyacetone phosphate (or glycerone phosphate) from glycolysis is used by the cytosolic enzyme glycerol-3-phosphate dehydrogenase [NAD(+)] to synthesize sn-glycerol 3-phosphate. Second, the mitochondrial outer membrane enzyme glycerol-3-phosphate acyltransferase esterifies an acyl-group to the sn-1 position of sn-glycerol 3-phosphate to form 1-acyl-sn-glycerol 3-phosphate (lysophosphatidic acid or LPA). Third, the enzyme 1-acyl-sn-glycerol-3-phosphate acyltransferase converts LPA into phosphatidic acid (PA or 1,2-diacyl-sn-glycerol 3-phosphate) by esterifying an acyl-group to the sn-2 position of the glycerol backbone. PA is then transferred to the inner mitochondrial membrane to continue cardiolipin synthesis. Fourth, magnesium-dependent phosphatidate cytidylyltransferase catalyzes the conversion of PA into CDP-diacylglycerol. Fifth, CDP-diacylglycerol--glycerol-3-phosphate 3-phosphatidyltransferase synthesizes phosphatidylglycerophosphate (PGP). Sixth, phosphatidylglycerophosphatase and protein-tyrosine phosphatase dephosphorylates PGP to form phosphatidylglycerol (PG). Last, cardiolipin synthase catalyzes the synthesis of cardiolipin by transferring a phosphatidyl group from a second CDP-diacylglycerol to PG. It requires a divalent metal cation cofactor.

References:
PMID 16678169, PMID 21173190, PMID 22409430, PMID 18238778, PMID 24549054, PMID 7772607, PMID 14702039, PMID 17974005